phaeogem Phytophthora infestans: terminal O-glycans residues modification (via type 2 precursor disaccharide)
Organism: Phytophthora infestans
3 reactions and 4 genes.

- UDP-α-D-galactose + an N-acetyl-β-D-glucosaminyl-R → a type 2 histo-blood group antigen precursor disaccharide + H+ + UDP in the cytosol. beta-N-acetylglucosaminylglycopeptide beta-1,4-galactosyltransferase, encoded by (PITG_08773T0) or (PITG_09247T0) or (PITG_00160T0) or (PITG_07310T0).
- UDP-α-D-galactose + an N-acetyl-β-D-glucosaminyl-(1,3)-β-D-galactosyl-(1,4)-N-acetyl-β-D-glucosaminyl-R → an i antigen + H+ + UDP in the cytosol. beta-N-acetylglucosaminylglycopeptide beta-1,4-galactosyltransferase, encoded by (PITG_08773T0) or (PITG_09247T0) or (PITG_00160T0) or (PITG_07310T0).
- UDP-α-D-galactose + a β-D-Gal-(1→4)-β-D-GlcNAc-(1→3)-[β-D-GlcNAc-(1→6)]-β-D-Gal-(1→4)-β-D-GlcNAc-R → an I antigen + H+ + UDP in the cytosol. beta-N-acetylglucosaminylglycopeptide beta-1,4-galactosyltransferase, encoded by (PITG_08773T0) or (PITG_09247T0) or (PITG_00160T0) or (PITG_07310T0).

Genes: PITG_08773T0, PITG_09247T0, PITG_00160T0, PITG_07310T0